# Cardiolipin Biosynthesis CL(20:3(11Z,14Z,17Z)/18:1(9Z)/20:5(5Z,8Z,11Z,14Z,17Z)/18:4(6Z,9Z,12Z,15Z)) (SMP0321189)

Organism: Mus musculus
Category: Metabolite Pathway / Metabolic

## Summary
Cardiolipin (CL) is an important component of the inner mitochondrial membrane where it constitutes about 20% of the total lipid composition. It is essential for the optimal function of numerous enzymes that are involved in mitochondrial energy metabolism (Wikipedia). Cardiolipin biosynthesis occurs mainly in the mitochondria, but there also exists an alternative synthesis route for CDP-diacylglycerol that takes place in the endoplasmic reticulum. This second route may supplement this pathway. All membrane-localized enzymes are coloured dark green in the image. First, dihydroxyacetone phosphate (or glycerone phosphate) from glycolysis is used by the cytosolic enzyme glycerol-3-phosphate dehydrogenase [NAD(+)] to synthesize sn-glycerol 3-phosphate. Second, the mitochondrial outer membrane enzyme glycerol-3-phosphate acyltransferase esterifies an acyl-group to the sn-1 position of sn-glycerol 3-phosphate to form 1-acyl-sn-glycerol 3-phosphate (lysophosphatidic acid or LPA). Third, the enzyme 1-acyl-sn-glycerol-3-phosphate acyltransferase converts LPA into phosphatidic acid (PA or 1,2-diacyl-sn-glycerol 3-phosphate) by esterifying an acyl-group to the sn-2 position of the glycerol backbone. PA is then transferred to the inner mitochondrial membrane to continue cardiolipin synthesis. Fourth, magnesium-dependent phosphatidate cytidylyltransferase catalyzes the conversion of PA into CDP-diacylglycerol. Fifth, CDP-diacylglycerol--glycerol-3-phosphate 3-phosphatidyltransferase synthesizes phosphatidylglycerophosphate (PGP). Sixth, phosphatidylglycerophosphatase and protein-tyrosine phosphatase dephosphorylates PGP to form phosphatidylglycerol (PG). Last, cardiolipin synthase catalyzes the synthesis of cardiolipin by transferring a phosphatidyl group from a second CDP-diacylglycerol to PG. It requires a divalent metal cation cofactor.

## Reactions among these elements
1. Dihydroxyacetone phosphate + NADH => Glycerol 3-phosphate + NAD; enzyme: Glycerol-3-phosphate dehydrogenase [NAD(+)], cytoplasmic (Gpd1)

## Proteins
Glycerol-3-phosphate dehydrogenase [NAD(+)], cytoplasmic (Gpd1, P13707); Glycerol-3-phosphate dehydrogenase [NAD(+)], cytoplasmic (Gpd1, Q5DTS5); 1-Acyl-sn-glycerol-3-phosphate acyltransferase epsilon (Agpat5, Q9D1E8); 1-acyl-sn-glycerol-3-phosphate acyltransferase epsilon (Agpat5, Q8CGN6); Phosphatidate cytidylyltransferase 2 (Cds2, Q99L43); Phosphatidate cytidylyltransferase 2 (Cds2, Q6NSU1); CDP-diacylglycerol--glycerol-3-phosphate 3-phosphatidyltransferase, mitochondrial (Pgs1, Q8BHF7); CDP-diacylglycerol--glycerol-3-phosphate 3-phosphatidyltransferase, mitochondrial (Pgs1, Q8R4R7); Phosphatidylglycerophosphatase and protein-tyrosine phosphatase 1 (Ptpmt1, Q66GT5); Phosphatidylglycerophosphatase and protein-tyrosine phosphatase 1 (Ptpmt1, Q9D622); Glycerol-3-phosphate acyltransferase; Cardiolipin synthase

## Genes in the diagram
Gpam, Crls1

## Metabolites
Coenzyme A; Cytidine monophosphate; Cytidine triphosphate; Dihydroxyacetone phosphate; Eicosatrienoyl-CoA; Glycerol 3-phosphate; Hydrogen Ion; NAD; NADH; Oleoyl-CoA; PG(16:0/16:0); Phosphate; Pyrophosphate; Water

## References
PMID 3027100, PMID 3755721, PMID 3015943, PMID 1721057, PMID 16682971, PMID 16141072